A KEGG organism pathway
Organism: Rhizobium leguminosarum bv. trifolii WSM2304 (Prokaryotes > Bacteria > Alphaproteobacteria > Rhizobium)
Genes are placed on KEGG's reference pathway by orthology. The organism may not use every step.
Only part of this genome's gene assignments is listed here.

Reactions:
  4-Methylbenzyl alcohol => p-Tolualdehyde. 4-Methylbenzyl alcohol + NAD+ <=> p-Tolualdehyde + NADH + H+ (R05282, EC 1.1.1.90). Catalysed by aryl-alcohol dehydrogenase: Rleg2_4902.
  2-Methylbenzyl alcohol => 2-Methylbenzaldehyde. 2-Methylbenzyl alcohol + NAD+ <=> 2-Methylbenzaldehyde + NADH + H+ (R05348, EC 1.1.1.90). Catalysed by aryl-alcohol dehydrogenase: Rleg2_4902.
  3-Methylbenzyl alcohol => 3-Methylbenzaldehyde. 3-Methylbenzyl alcohol + NAD+ <=> 3-Methylbenzaldehyde + NADH + H+ (R05347, EC 1.1.1.90). Catalysed by aryl-alcohol dehydrogenase: Rleg2_4902.
  4-Methylcatechol => 2-Hydroxy-5-methyl-cis,cis-muconic semialdehyde. 4-Methylcatechol + Oxygen <=> 2-Hydroxy-5-methyl-cis,cis-muconic semialdehyde (R05295, EC 1.13.11.2). Catalysed by catechol 2,3-dioxygenase: Rleg2_0865.
  2-Hydroxy-5-methyl-cis,cis-muconate <=> 2-Oxo-5-methyl-cis-muconate (R05389, EC 5.3.2.6). Catalysed by 4-oxalocrotonate tautomerase: Rleg2_6066, Rleg2_6264.
  2,3-Dihydroxytoluene => 2-Hydroxy-6-keto-2,4-heptadienoate. 2,3-Dihydroxytoluene + Oxygen <=> 2-Hydroxy-6-keto-2,4-heptadienoate (R04089, EC 1.13.11.2). Catalysed by catechol 2,3-dioxygenase: Rleg2_0865.

This pathway is Xylene degradation - Rhizobium leguminosarum bv. trifolii WSM2304.
KEGG pathway rlt00622
Class: Metabolism > Xenobiotics biodegradation and metabolism
